Core_model_1_0_0_alpha (Subasree514/Flux_Simulations): glutathione-peroxide redox reactions
Organism: an organism or community that the file does not name
3 reactions.

1. GLUTATHIONE-REDUCT-NADPH-RXN:Glutathione reductase (NADPH), EC 1.8.1.7
   H+ + OXIDIZED-GLUTATHIONE + NADPH => NADP + 2 GSH  (mitochondrion)

2. GLUTATHIONE-PEROXIDASE-RXN:NIL, EC 1.11.1.9
   HYDROGEN-PEROXIDE + 2 GSH => OXIDIZED-GLUTATHIONE + 2 H2O  (plastid)

3. GLUTATHIONE-REDUCT-NADPH-RXN:Glutathione reductase (NADPH), EC 1.8.1.7
   OXIDIZED-GLUTATHIONE + H+ + NADPH => NADP + 2 GSH  (plastid)